Pseudomonas putida KT2440 merged with RP_model_1_4 (brsynth/rptools): seed:Purine Utilization/Guanine to Allantoin
Organism: Pseudomonas putida KT2440
3 reactions and 3 genes.

reaction | equation | compartment | EC | gene rule | PMID
R77447400 | H(+) + H2O + guanine → NH4(+) + xanthine | cytoplasm | 3.5.4.3 | Q88F18_PSEPK | -
RC632F7CC | xanthine + H2O + NAD(+) → H(+) + NADH + urate | cytoplasm | 1.17.1.4 | Q88F20_PSEPK and Q88F21_PSEPK | -
R9716CFA1 | H2O + hypoxanthine + NAD(+) → H(+) + NADH + xanthine | cytoplasm | 1.17.1.4 | Q88F20_PSEPK and Q88F21_PSEPK | -

Genes: Q88F18_PSEPK, Q88F20_PSEPK, Q88F21_PSEPK